One subsystem of AGORA2 Staphylococcus aureus subsp aureus CIG2018, a genome-scale metabolic model of Staphylococcus aureus subsp aureus CIG2018, version 2.01: 17 reactions and 16 genes.

1. ATP phosphoribosyltransferase, EC 2.4.2.17
   ATP + 5-Phospho-alpha-D-ribose 1-diphosphate => Diphosphate + 1-(5-Phosphoribosyl)-ATP  (cytosol)
   Genes: 931450.3.514_2.peg

2. phosphoribosyl-ATP pyrophosphatase, EC 3.6.1.31
   H2O + 1-(5-Phosphoribosyl)-ATP => H+ + Diphosphate + 1-(5-Phosphoribosyl)-AMP  (cytosol)
   Genes: 931450.3.506_5_4.peg

3. phosphoribosyl-AMP cyclohydrolase, EC 3.5.4.19
   H2O + 1-(5-Phosphoribosyl)-AMP => 1-(5-Phosphoribosyl)-5-[(5-phosphoribosylamino)methylideneamino]imidazole-4-carboxamide  (cytosol)
   Genes: 931450.3.506_5_4.peg

4. 1-(5-phosphoribosyl)-5-[(5-phosphoribosylamino)methylideneamino)imidazole-4-carboxamide isomerase, EC 5.3.1.16
   1-(5-Phosphoribosyl)-5-[(5-phosphoribosylamino)methylideneamino]imidazole-4-carboxamide <=> 5-[(5-phospho-1-deoxyribulos-1-ylamino)methylideneamino]-1-(5-phosphoribosyl)imidazole-4-carboxamide  (cytosol)
   Genes: 931450.3.508_6.peg

5. Imidazole-glycerol-3-phosphate synthase, EC 2.4.2.-
   L-glutamine + 5-[(5-phospho-1-deoxyribulos-1-ylamino)methylideneamino]-1-(5-phosphoribosyl)imidazole-4-carboxamide => 5-Amino-1-(5-Phospho-D-ribosyl)imidazole-4-carboxamide + D-erythro-1-(Imidazol-4-yl)glycerol 3-phosphate + L-glutamate + H+  (cytosol)
   Genes: 931450.3.509_7.peg

6. imidazoleglycerol-phosphate dehydratase, EC 4.2.1.19
   D-erythro-1-(Imidazol-4-yl)glycerol 3-phosphate => H2O + 3-(Imidazol-4-yl)-2-oxopropyl phosphate  (cytosol)
   Genes: 931450.3.510_8.peg

7. Histidinol-phosphate aminotransferase (EC 2.6.1.9)
   2-Oxoglutarate + L-Histidinol phosphate <=> L-glutamate + 3-(Imidazol-4-yl)-2-oxopropyl phosphate  (cytosol)
   Genes: DH52_RS09225 and DH52_RS06340

8. histidinol-phosphatase, EC 3.1.3.15
   H2O + L-Histidinol phosphate => L-Histidinol + phosphate  (cytosol)

9. histidinol dehydrogenase, EC 1.1.1.23
   H2O + L-Histidinol + 2 NAD+ => 3 H+ + L-histidine + 2 NADH  (cytosol)
   Genes: 931450.3.512_15.peg

10. Histidase, EC 4.3.1.3
   L-histidine => Ammonium + Urocanate  (cytosol)
   Genes: DH52_RS06565

11. Urocanase, EC 4.2.1.49
   H2O + Urocanate => 4-Imidazolone-5-propanoate  (cytosol)
   Genes: DH52_RS04435

12. Imidazolonepropionase, EC 3.5.2.7
   4-Imidazolone-5-propanoate + H2O => N-Formimidoyl-L-glutamate + H+  (cytosol)
   Genes: DH52_RS04430

13. formimidoylglutamase, EC 3.5.3.8
   N-Formimidoyl-L-glutamate + H2O + H+ => Formamide + L-glutamate  (cytosol)
   Genes: DH52_RS04450

14. L-histidinol:NAD+ oxidoreductase
   L-Histidinol + NAD+ <=> H+ + L-Histidinal + NADH  (cytosol)
   Genes: DH52_RS06345

15. L-histidinal:NAD+ oxidoreductase
   H2O + L-Histidinal + NAD+ => 2 H+ + L-histidine + NADH  (cytosol)
   Genes: DH52_RS06345

16. Imidazole Acetaldeyde Dehydrogenase, EC 1.2.1.3
   H2O + imidazole-4-acetaldehyde + NAD+ => 2 H+ + imidazol-4-ylacetate + NADH  (cytosol)
   Genes: DH52_RS16445 or DH52_RS17495

17. iad[c] amidohydrolase, EC 3.5.1.4
   H2O + Indole-3-acetamide => indole-3-acetate + Ammonium  (cytosol)
   Genes: DH52_RS17000

Genes: 931450.3.514_2.peg, DH52_RS04450, DH52_RS06565, 931450.3.512_15.peg, DH52_RS06345, DH52_RS09225, DH52_RS06340, 931450.3.509_7.peg, 931450.3.510_8.peg, DH52_RS16445, DH52_RS17495, DH52_RS17000, DH52_RS04430, 931450.3.506_5_4.peg, 931450.3.508_6.peg, DH52_RS04435

Subsystem: Histidine metabolism